One subsystem of KBase model GCF_000021985.1, a genome-scale metabolic model of Thioalkalivibrio sulfidiphilus HL-EbGr7: 42 reactions and 36 genes.
The model file names no subsystems; reactions are grouped by the subsystem or pathway that their identifiers have in BiGG, VMH, KEGG or MetaCyc, so a group may be only a fragment of its pathway.

1. IMP:diphosphate phospho-D-ribosyltransferase, EC 2.4.2.8
   PRPP + HYXN => PPi + H+ + IMP  (cytosol)
   Genes: TGR7_RS08775

2. IMP:L-aspartate ligase (GDP-forming), EC 6.3.4.4
   GTP + L-Aspartate + IMP => Phosphate + GDP + 2 H+ + Adenylosuccinate  (cytosol)
   Genes: TGR7_RS04470

3. N6-(1,2-dicarboxyethyl)AMP AMP-lyase (fumarate-forming), EC 4.3.2.2
   Adenylosuccinate <=> AMP + Fumarate  (cytosol)
   Genes: TGR7_RS09260

4. 1-(5'-Phosphoribosyl)-5-amino-4-(N-succinocarboxamide)-imidazole AMP-lyase, EC 4.3.2.2
   SAICAR <=> H+ + Fumarate + AICAR  (cytosol)
   Genes: TGR7_RS09260

5. 10-Formyltetrahydrofolate:5'-phosphoribosyl-5-amino-4-imidazolecarboxamide formyltransferase, EC 2.1.2.3
   10-Formyltetrahydrofolate + AICAR <=> Tetrahydrofolate + FAICAR  (cytosol)
   Genes: TGR7_RS01775

6. 10-Formyltetrahydrofolate:5'-phosphoribosylglycinamide formyltransferase, EC 2.1.2.2
   10-Formyltetrahydrofolate + GAR <=> H+ + Tetrahydrofolate + N-Formyl-GAR  (cytosol)
   Genes: TGR7_RS11285

7. 5'-Phosphoribosylformylglycinamide:L-glutamine amido-ligase (ADP-forming), EC 6.3.5.3
   H2O + ATP + L-Glutamine + N-Formyl-GAR => ADP + Phosphate + L-Glutamate + H+ + 5'-Phosphoribosylformylglycinamidine  (cytosol)
   Genes: TGR7_RS07530

8. 2-(Formamido)-N1-(5-phosphoribosyl)acetamidine cyclo-ligase (ADP-forming), EC 6.3.3.1
   ATP + 5'-Phosphoribosylformylglycinamidine <=> ADP + Phosphate + H+ + AIR  (cytosol)
   Genes: TGR7_RS11280

9. IMP 1,2-hydrolase (decyclizing), EC 2.1.2.3, 3.5.4.10
   H2O + IMP <=> FAICAR  (cytosol)
   Genes: TGR7_RS01775

10. Inosine 5'-monophosphate phosphohydrolase, EC 3.1.3.5, 3.1.3.99
   H2O + IMP => Phosphate + Inosine  (cytosol)
   Genes: TGR7_RS12215

11. IMP:NAD+ oxidoreductase, EC 1.1.1.205
   H2O + NAD + IMP <=> NADH + H+ + XMP  (cytosol)
   Genes: TGR7_RS05175

12. Xanthosine 5'-phosphate phosphohydrolase, EC 3.1.3.5
   H2O + XMP => Phosphate + Xanthosine  (cytosol)
   Genes: TGR7_RS12215

13. Xanthosine-5'-phosphate:L-glutamine amido-ligase (AMP-forming), EC 6.3.5.2
   H2O + ATP + L-Glutamine + XMP => PPi + AMP + L-Glutamate + 3 H+ + GMP  (cytosol)

14. Guanosine 5'-monophosphate phosphohydrolase, EC 3.1.3.5
   H2O + GMP => Phosphate + Guanosine  (cytosol)
   Genes: TGR7_RS12215

15. ATP:GMP phosphotransferase, EC 2.7.4.8
   ATP + H+ + GMP <=> ADP + GDP  (cytosol)
   Genes: TGR7_RS15985

16. guanosine-3',5'-bis(diphosphate) 3'-diphosphohydrolase, EC 3.1.7.2
   H2O + Guanosine 3',5'-bis(diphosphate) => PPi + GDP  (cytosol)
   Genes: TGR7_RS15975

17. ATP:AMP phosphotransferase, EC 2.7.4.3
   ATP + AMP + H+ <=> 2 ADP  (cytosol)
   Genes: TGR7_RS01740

18. 1-(5-Phospho-D-ribosyl)-5-amino-4-imidazolecarboxylate carboxy-lyase, EC 4.1.1.21
   H+ + 5'-Phosphoribosyl-4-carboxy-5-aminoimidazole => CO2 + AIR  (cytosol)
   Genes: (TGR7_RS14470 and TGR7_RS14475) or TGR7_RS14470 or TGR7_RS14475

19. rxn04457
   5-Hydroxy-2-oxo-4-ureido-2,5-dihydro-1H-imidazole-5-carboxylate => CO2 + (R)-Allantoin  (cytosol)

20. 5-phosphoribosylamine:diphosphate phospho-alpha-D-ribosyltransferase (glutamate-amidating), EC 2.4.2.14
   H2O + L-Glutamine + PRPP => PPi + L-Glutamate + H+ + 5-Phosphoribosylamine  (cytosol)
   Genes: TGR7_RS06300

21. 5-Phospho-D-ribosylamine:glycine ligase (ADP-forming), EC 6.3.4.13
   ATP + Glycine + 5-Phosphoribosylamine => ADP + Phosphate + H+ + GAR  (cytosol)
   Genes: TGR7_RS01770

22. ATP:GDP phosphotransferase, EC 2.7.4.6
   ATP + GDP <=> ADP + GTP  (cytosol)
   Genes: TGR7_RS10275

23. Adenosine 5'-monophosphate phosphohydrolase, EC 3.1.3.5
   H2O + AMP => Phosphate + Adenosine  (cytosol)
   Genes: TGR7_RS12215

24. P1,P4-bis(5'-adenosyl)-tetraphosphate nucleotidebisphosphohydrolase, EC 3.6.1.41
   H2O + AppppA => 2 ADP  (cytosol)
   Genes: TGR7_RS13695

25. GMP:diphosphate 5-phospho-alpha-D-ribosyltransferase, EC 2.4.2.22, 2.4.2.7, 2.4.2.8
   PRPP + Guanine => PPi + H+ + GMP  (cytosol)
   Genes: TGR7_RS08775 or TGR7_RS08455

26. 1-(5-Phosphoribosyl)-5-amino-4-carboxyimidazole:L-aspartate ligase (ADP-forming), EC 6.3.2.6
   ATP + L-Aspartate + 5'-Phosphoribosyl-4-carboxy-5-aminoimidazole => ADP + Phosphate + H+ + SAICAR  (cytosol)
   Genes: TGR7_RS14480

27. XMP:pyrophosphate phosphoribosyltransferase, EC 2.4.2.22, 2.4.2.8
   PRPP + XAN => PPi + H+ + XMP  (cytosol)
   Genes: TGR7_RS08775 or TGR7_RS08455

28. ATP:IDP phosphotransferase, EC 2.7.4.6
   ATP + IDP <=> ADP + ITP  (cytosol)
   Genes: TGR7_RS10275

29. ADPribose ribophosphohydrolase, EC 3.6.1.-, 3.6.1.13, 3.6.1.21
   H2O + ADPribose => AMP + 2 H+ + ribose-5-phosphate  (cytosol)
   Genes: TGR7_RS06900 and TGR7_RS04370

30. 2'-Deoxyadenosine 5'-diphosphate:oxidized-thioredoxin 2'-oxidoreductase, EC 1.17.4.1
   ADP + trdrd => H2O + dADP + trdox  (cytosol)
   Genes: TGR7_RS13140 or TGR7_RS13145

31. ATP:dAMP phosphotransferase, EC 2.7.4.11, 2.7.4.3
   ATP + H+ + dAMP <=> ADP + dADP  (cytosol)
   Genes: TGR7_RS01740

32. ATP:dADP phosphotransferase, EC 2.7.4.6
   ATP + dADP <=> ADP + dATP  (cytosol)
   Genes: TGR7_RS10275

33. ATP:GTP 3'-diphosphotransferase, EC 2.7.6.5
   ATP + GTP <=> AMP + 2 H+ + Guanosine 5'-triphosphate,3'-diphosphate  (cytosol)
   Genes: TGR7_RS10580 or TGR7_RS15975

34. ATP diphosphate-lyase (cyclizing; 3',5'-cyclic-AMP-forming), EC 4.6.1.1
   ATP => PPi + H+ + cAMP  (cytosol)
   Genes: (TGR7_RS09580 and TGR7_RS03320 and TGR7_RS01105) or (TGR7_RS09580 and TGR7_RS01105 and TGR7_RS03320)

35. Urea amidohydrolase, EC 3.5.1.5
   H2O + 2 H+ + Urea => CO2 + 2 NH3  (cytosol)
   Genes: (TGR7_RS15565 and TGR7_RS15570 and TGR7_RS15575) or (TGR7_RS15585 and TGR7_RS15580 and TGR7_RS15590 and TGR7_RS15560)

36. 2'-Deoxyguanosine 5'-diphosphate:oxidized-thioredoxin 2'-oxidoreductase, EC 1.17.4.1
   GDP + trdrd => H2O + dGDP + trdox  (cytosol)
   Genes: TGR7_RS13140 or TGR7_RS13145

37. ATP:(d)GMP phosphotransferase, EC 2.7.4.12, 2.7.4.8
   ATP + H+ + dGMP <=> ADP + dGDP  (cytosol)
   Genes: TGR7_RS15985

38. ATP:dGDP phosphotransferase, EC 2.7.4.6
   ATP + dGDP <=> ADP + dGTP  (cytosol)
   Genes: TGR7_RS10275

39. 2'-Deoxyguanosine 5'-monophosphate phosphohydrolase, EC 3.1.3.5
   H2O + dGMP => Phosphate + Deoxyguanosine  (cytosol)
   Genes: TGR7_RS12215

40. ATP:deoxyguanosine 5'-phosphotransferase, EC 2.7.1.113
   ATP + Deoxyguanosine <=> ADP + H+ + dGMP  (cytosol)
   Genes: TGR7_RS04350

41. ATP:deoxyadenosine 5'-phosphotransferase, EC 2.7.1.76
   ATP + Deoxyadenosine <=> ADP + H+ + dAMP  (cytosol)
   Genes: TGR7_RS04350

42. 2'-Deoxyadenosine 5'-monophosphate phosphohydrolase, EC 3.1.3.5
   H2O + dAMP => Phosphate + Deoxyadenosine  (cytosol)
   Genes: TGR7_RS12215

Genes: TGR7_RS08775, TGR7_RS09260, TGR7_RS15975, TGR7_RS01740, TGR7_RS12215, TGR7_RS14470, TGR7_RS14475, TGR7_RS04350, TGR7_RS06300, TGR7_RS10275, TGR7_RS04470, TGR7_RS13695, TGR7_RS15985, TGR7_RS08455, TGR7_RS14480, TGR7_RS01775, TGR7_RS06900, TGR7_RS04370, TGR7_RS01770, TGR7_RS13140, TGR7_RS13145, TGR7_RS10580, TGR7_RS09580, TGR7_RS03320, TGR7_RS01105, TGR7_RS15565, TGR7_RS15570, TGR7_RS15575, TGR7_RS15585, TGR7_RS15580, TGR7_RS15590, TGR7_RS15560, TGR7_RS11280, TGR7_RS05175, TGR7_RS07530, TGR7_RS11285

Subsystem: Purine metabolism